One subsystem of model_lp12 (SystemsBioinformatics/pub-data), a genome-scale metabolic model of Lactiplantibacillus plantarum WCFS1: 13 reactions and 12 genes.

1. R05627 (di-trans,poly-cis-Undecaprenyldiphosphate+H2O<=>di-trans,poly-cis-Undecaprenylphosphate+Orthophosphate)
   di-trans,poly-cis-Undecaprenyl diphosphate + H2O ⇌ di-trans,poly-cis-Undecaprenyl phosphate + Orthophosphate  (C 00001)
   Genes: lp_3407 or lp_1315 or lp_0894
   KEGG R05627

2. R05630 (UDP-N-acetylmuramoyl-L-alanyl-D-glutamyl-6-carboxy-L-lysyl-D-alanyl-D-alanine+di-trans,poly-cis-Undecaprenylphosphate<=>UMP+Undecaprenyl-diphospho-N-acetylmuramoyl-L-alanyl-D-glutamyl-meso-2,6-diaminopimeloyl-D-alanyl-D-alanine)
   di-trans,poly-cis-Undecaprenyl phosphate + UDP-N-acetylmuramoyl-L-alanyl-D-glutamyl-6-carboxy-L-lysyl-D-alanyl-D-alanine ⇌ Undecaprenyl-diphospho-N-acetylmuramoyl-L-alanyl-D-glutamyl-meso-2,6-diaminopimeloyl-D-alanyl-D-alanine + UMP  (C 00001)
   Genes: lp_2199
   KEGG R05630

3. R05629 (UDPMurNAc(oyl-L-Ala-D-gamma-Glu-L-Lys-D-Ala-D-Ala)+di-trans,poly-cis-Undecaprenylphosphate<=>UMP+MurAc(oyl-L-Ala-D-gamma-Glu-L-Lys-D-Ala-D-Ala)-diphospho-undecaprenol)
   UDPMurNAc(oyl-L-Ala-D-gamma-Glu-L-Lys-D-Ala-D-Ala) + di-trans,poly-cis-Undecaprenyl phosphate ⇌ MurAc(oyl-L-Ala-D-gamma-Glu-L-Lys-D-Ala-D-Ala)-diphospho-undecaprenol + UMP  (C 00001)
   Genes: lp_2199
   KEGG R05629

4. R05662 (MurAc(oyl-L-Ala-D-gamma-Glu-L-Lys-D-Ala-D-Ala)-diphospho-undecaprenol+UDP-N-acetyl-alpha-D-glucosamine<=>Undecaprenyl-diphospho-N-acetylmuramoyl-(N-acetylglucosamine)-L-alanyl-gamma-D-glutamyl-L-lysyl-D-alanyl-D-alanine+UDP)
   UDP-N-acetyl-alpha-D-glucosamine + MurAc(oyl-L-Ala-D-gamma-Glu-L-Lys-D-Ala-D-Ala)-diphospho-undecaprenol ⇌ UDP + Undecaprenyl-diphospho-N-acetylmuramoyl-(N-acetylglucosamine)-L-alanyl-gamma-D-glutamyl-L-lysyl-D-alanyl-D-alanine  (C 00001)
   Genes: lp_2196
   KEGG R05662

5. R05032 (Undecaprenyl-diphospho-N-acetylmuramoyl-L-alanyl-D-glutamyl-meso-2,6-diaminopimeloyl-D-alanyl-D-alanine+UDP-N-acetyl-alpha-D-glucosamine<=>Undecaprenyl-diphospho-N-acetylmuramoyl-(N-acetylglucosamine)-L-alanyl-D-glutamyl-meso-2,6-diaminopimeloyl-D-alanyl-D-alanine+UDP)
   UDP-N-acetyl-alpha-D-glucosamine + Undecaprenyl-diphospho-N-acetylmuramoyl-L-alanyl-D-glutamyl-meso-2,6-diaminopimeloyl-D-alanyl-D-alanine ⇌ Undecaprenyl-diphospho-N-acetylmuramoyl-(N-acetylglucosamine)-L-alanyl-D-glutamyl-meso-2,6-diaminopimeloyl-D-alanyl-D-alanine + UDP  (C 00001)
   Genes: lp_2196
   KEGG R05032

6. R02783 (ATP+UDP-N-acetylmuramoyl-L-alanine+D-Glutamate<=>ADP+Orthophosphate+UDP-N-acetylmuramoyl-L-alanyl-D-glutamate)
   UDP-N-acetylmuramoyl-L-alanine + D-Glutamate + ATP ⇌ UDP-N-acetylmuramoyl-L-alanyl-D-glutamate + ADP + Orthophosphate  (C 00001)
   Genes: lp_2197
   KEGG R02783

7. R02788 (ATP+UDP-N-acetylmuramoyl-L-alanyl-D-glutamate+meso-2,6-Diaminoheptanedioate<=>ADP+Orthophosphate+UDP-N-acetylmuramoyl-L-alanyl-gamma-D-glutamyl-meso-2,6-diaminopimelate)
   UDP-N-acetylmuramoyl-L-alanyl-D-glutamate + meso-2,6-Diaminoheptanedioate + ATP ⇌ UDP-N-acetylmuramoyl-L-alanyl-gamma-D-glutamyl-meso-2,6-diaminopimelate + ADP + Orthophosphate  (C 00001)
   Genes: lp_0977 or lp_2380
   KEGG R02788

8. R04617 (ATP+UDP-N-acetylmuramoyl-L-alanyl-gamma-D-glutamyl-meso-2,6-diaminopimelate+D-Alanyl-D-alanine<=>ADP+Orthophosphate+UDP-N-acetylmuramoyl-L-alanyl-D-glutamyl-6-carboxy-L-lysyl-D-alanyl-D-alanine)
   UDP-N-acetylmuramoyl-L-alanyl-gamma-D-glutamyl-meso-2,6-diaminopimelate + D-Alanyl-D-alanine + ATP ⇌ ADP + UDP-N-acetylmuramoyl-L-alanyl-D-glutamyl-6-carboxy-L-lysyl-D-alanyl-D-alanine + Orthophosphate  (C 00001)
   Genes: lp_0518
   KEGG R04617

9. R00660 (Phosphoenolpyruvate+UDP-N-acetyl-alpha-D-glucosamine<=>UDP-N-acetyl-3-(1-carboxyvinyl)-D-glucosamine+Orthophosphate)
   UDP-N-acetyl-alpha-D-glucosamine + Phosphoenolpyruvate ⇌ UDP-N-acetyl-3-(1-carboxyvinyl)-D-glucosamine + Orthophosphate  (C 00001)
   Genes: lp_0510
   KEGG R00660

10. R03191 (UDP-N-acetylmuramate+NAD+<=>UDP-N-acetyl-3-(1-carboxyvinyl)-D-glucosamine+NADH+H+)
   UDP-N-acetylmuramate + NAD+ ⇌ UDP-N-acetyl-3-(1-carboxyvinyl)-D-glucosamine + H+ + NADH  (C 00001)
   Genes: lp_0814
   KEGG R03191

11. R03192 (UDP-N-acetylmuramate+NADP+<=>UDP-N-acetyl-3-(1-carboxyvinyl)-D-glucosamine+NADPH+H+)
   UDP-N-acetylmuramate + NADP+ ⇌ UDP-N-acetyl-3-(1-carboxyvinyl)-D-glucosamine + NADPH + H+  (C 00001)
   Genes: lp_0814
   KEGG R03192

12. R01150 (ATP+2D-Alanine<=>ADP+Orthophosphate+D-Alanyl-D-alanine)
   ATP + 2 D-Alanine ⇌ D-Alanyl-D-alanine + ADP + Orthophosphate  (C 00001)
   Genes: lp_2345
   KEGG R01150

13. R04573 (ATP+UDP-N-acetylmuramoyl-L-alanyl-gamma-D-glutamyl-L-lysine+D-Alanyl-D-alanine<=>ADP+Orthophosphate+UDPMurNAc(oyl-L-Ala-D-gamma-Glu-L-Lys-D-Ala-D-Ala))
   D-Alanyl-D-alanine + UDP-N-acetylmuramoyl-L-alanyl-gamma-D-glutamyl-L-lysine + ATP ⇌ UDPMurNAc(oyl-L-Ala-D-gamma-Glu-L-Lys-D-Ala-D-Ala) + ADP + Orthophosphate  (C 00001)
   Genes: lp_0518
   KEGG R04573

Subsystem: Peptidoglycan biosynthesis